One subsystem of Path2Models BMID000000140750, a genome-scale metabolic model of Methanosalsum zhilinae (strain DSM 4017 / NBRC 107636 / OCM 62 / WeN5): 1 reaction and 1 gene.
The model assigns no subsystems; reactions are grouped by the KEGG pathway of their KEGG reaction, so a group may be only a fragment of its pathway. Arrows are two-way because the pipeline did not curate directions.

1. toluene,NADH:oxygen oxidoreductase (1,2-hydroxylating), EC 1.14.12.11
   H(+) + NADH(2-) + dioxygen + toluene <=> toluene-cis-1,2-dihydrodiol + NAD(+)  (intracellular)
   Genes: MZHIL_RS09860
   KEGG R03559

Subsystem: Toluene degradation